AGORA2 Streptococcus pneumoniae ATCC 700669: Starch and sucrose metabolism
Organism: Streptococcus pneumoniae ATCC 700669
20 reactions and 8 genes.

1. Amylomaltase (maltotriose) (AMALT1), EC 2.4.1.25
   Maltose + maltotriose -> D-glucose + Maltotetraose  (cytosol)
   Genes: SPN23F_RS10980

2. beta-glucosidase (methyl-alpha-D-glucoside) (MADGBG), EC 3.2.1.21
   H2O + alpha-Methyl-D-glucoside <-> D-glucose + methanol  (cytosol)
   Genes: SPN23F_RS01330 or SPN23F_RS10475

3. beta-glucosidase (MBDGBG), EC 3.2.1.21
   H2O + beta-Methylglucoside <-> D-glucose + methanol  (cytosol)
   Genes: SPN23F_RS10475 or SPN23F_RS01330

4. Amylomaltase (maltotetraose) (AMALT2), EC 2.4.1.25
   Maltose + Maltotetraose -> D-glucose + maltopentaose  (cytosol)
   Genes: SPN23F_RS10980

5. Amylomaltase (maltopentaose) (AMALT3), EC 2.4.1.25
   Maltose + maltopentaose -> D-glucose + Maltohexaose  (cytosol)
   Genes: SPN23F_RS10980

6. Amylomaltase (maltohexaose) (AMALT4), EC 2.4.1.25
   Maltose + Maltohexaose -> D-glucose + maltoheptaose  (cytosol)
   Genes: SPN23F_RS10980

7. Maltodextrin phosphorylase (maltoheptaose) (MLTP3), EC 2.4.1.1
   maltoheptaose + phosphate <-> D-Glucose 1-phosphate + Maltohexaose  (cytosol)
   Genes: SPN23F_RS10975

8. Maltodextrin phosphorylase (maltopentaose) (MLTP1), EC 2.4.1.1
   maltopentaose + phosphate <-> D-Glucose 1-phosphate + Maltotetraose  (cytosol)
   Genes: SPN23F_RS10975

9. Maltodextrin phosphorylase (maltohexaose) (MLTP2), EC 2.4.1.1
   Maltohexaose + phosphate <-> D-Glucose 1-phosphate + maltopentaose  (cytosol)
   Genes: SPN23F_RS10975

10. Alpha-Amylase, Extracellular (Glygn2 -> Glygn4) (AMY2e)
   glycogen, structure 2 (glycogenin-1,6-{7[1,4-Glc], 4[1,4-Glc]}) + 8 H2O -> 8 D-glucose + glycogen, structure 4 (glycogenin-1,6-{2[1,4-Glc], [1,4-Glc]})  (extracellular space)

11. Oligo-1, 6-Glucosidase (Glygn4 -> Glygn5), Extracellular (O16G1e)
   glycogen, structure 4 (glycogenin-1,6-{2[1,4-Glc], [1,4-Glc]}) + H2O -> D-glucose + glycogen, structure 5 (glycogenin-2[1,4-Glc])  (extracellular space)

12. Glucoamylase, Extracellular (Glygn5 -> Malt) (GAMYe)
   glycogen, structure 5 (glycogenin-2[1,4-Glc]) + H2O -> Tyr-194 of apo-glycogenin protein (primer for glycogen synthesis) + Maltose  (extracellular space)

13. 1,4-beta-D-Glucan glucohydrolase (BGLA), EC 3.2.1.21
   cellobiose + H2O -> 2 D-glucose  (cytosol)
   Genes: SPN23F_RS01330 or SPN23F_RS10475

14. beta-fructofuranosidase (FFSD), EC 3.2.1.26
   H2O + Sucrose 6-phosphate -> D-Fructose + D-Glucose 6-phosphate  (cytosol)

15. glycogen synthase (ADPGlc) (GLCS1), EC 2.4.1.21
   ADP alpha-D-glucoside(2-) -> ADP + Glycogen + H+  (cytosol)
   Genes: SPN23F_RS05320

16. glycogen phosphorylase (GLCP)
   Glycogen + phosphate -> D-Glucose 1-phosphate  (cytosol)
   Genes: SPN23F_RS10975

17. Alpha-Glucosidase (MALT), EC 3.2.1.20
   H2O + Maltose -> 2 D-glucose  (cytosol)
   Genes: SPN23F_RS01495

18. maltose-6-phosphate hydrolase (MALT6PH), EC 3.2.1.122
   H2O + Maltose 6-phosphate -> D-Glucose 6-phosphate + D-glucose  (cytosol)

19. maltose O-acetyltransferase (MALTATr), EC 2.3.1.79
   Acetyl-CoA + Maltose <-> Acetyl-maltose + CoA  (cytosol)
   Genes: SPN23F_RS12550

20. trehalose-6-phosphate hydrolase (TRE6PH), EC 3.2.1.93
   H2O + alpha,alpha-Trehalose 6-phosphate -> D-Glucose 6-phosphate + D-glucose  (cytosol)
   Genes: SPN23F_RS09580

Genes: SPN23F_RS10980, SPN23F_RS01330, SPN23F_RS10475, SPN23F_RS10975, SPN23F_RS05320, SPN23F_RS01495, SPN23F_RS12550, SPN23F_RS09580